Cardiolipin Biosynthesis CL(i-14:0/16:0/i-16:0/22:0) (SMP0235800)

Organism: Homo sapiens
Category: Metabolite Pathway / Metabolic

Description
Cardiolipin (CL) is an important component of the inner mitochondrial membrane where it constitutes about 20% of the total lipid composition. It is essential for the optimal function of numerous enzymes that are involved in mitochondrial energy metabolism (Wikipedia). Cardiolipin biosynthesis occurs mainly in the mitochondria, but there also exists an alternative synthesis route for CDP-diacylglycerol that takes place in the endoplasmic reticulum. This second route may supplement this pathway. All membrane-localized enzymes are coloured dark green in the image. First, dihydroxyacetone phosphate (or glycerone phosphate) from glycolysis is used by the cytosolic enzyme glycerol-3-phosphate dehydrogenase [NAD(+)] to synthesize sn-glycerol 3-phosphate. Second, the mitochondrial outer membrane enzyme glycerol-3-phosphate acyltransferase esterifies an acyl-group to the sn-1 position of sn-glycerol 3-phosphate to form 1-acyl-sn-glycerol 3-phosphate (lysophosphatidic acid or LPA). Third, the enzyme 1-acyl-sn-glycerol-3-phosphate acyltransferase converts LPA into phosphatidic acid (PA or 1,2-diacyl-sn-glycerol 3-phosphate) by esterifying an acyl-group to the sn-2 position of the glycerol backbone. PA is then transferred to the inner mitochondrial membrane to continue cardiolipin synthesis. Fourth, magnesium-dependent phosphatidate cytidylyltransferase catalyzes the conversion of PA into CDP-diacylglycerol. Fifth, CDP-diacylglycerol--glycerol-3-phosphate 3-phosphatidyltransferase synthesizes phosphatidylglycerophosphate (PGP). Sixth, phosphatidylglycerophosphatase and protein-tyrosine phosphatase dephosphorylates PGP to form phosphatidylglycerol (PG). Last, cardiolipin synthase catalyzes the synthesis of cardiolipin by transferring a phosphatidyl group from a second CDP-diacylglycerol to PG. It requires a divalent metal cation cofactor.

Reactions among these elements
1. Dihydroxyacetone phosphate + NADH => Glycerol 3-phosphate + NAD; catalysed by Glycerol-3-phosphate dehydrogenase [NAD(+)], cytoplasmic (GPD1)
2. Isotetradecanoyl-CoA + Glycerol 3-phosphate => Coenzyme A + LysoPA(i-14:0/0:0); catalysed by Glycerol-3-phosphate acyltransferase (GPAM)

Proteins
Glycerol-3-phosphate dehydrogenase [NAD(+)], cytoplasmic (GPD1, P21695); 1-Acyl-sn-glycerol-3-phosphate acyltransferase epsilon (AGPAT5, Q9NUQ2); Phosphatidate cytidylyltransferase 2 (CDS2, O95674); CDP-diacylglycerol--glycerol-3-phosphate 3-phosphatidyltransferase, mitochondrial (PGS1, Q32NB8); Phosphatidylglycerophosphatase and protein-tyrosine phosphatase 1 (PTPMT1, Q8WUK0); Cardiolipin synthase (CRLS1, Q9UJA2); Glycerol-3-phosphate acyltransferase

Genes in the diagram
GPAM

Metabolites
Coenzyme A; Cytidine monophosphate; Cytidine triphosphate; Dihydroxyacetone phosphate; Glycerol 3-phosphate; Hydrogen Ion; Isotetradecanoyl-CoA; LysoPA(i-14:0/0:0); NAD; NADH; PG(16:0/16:0); Phosphate; Pyrophosphate; Water

References
PMID 16678169, PMID 21173190, PMID 22409430, PMID 18238778, PMID 16460752, PMID 24549054, PMID 7772607, PMID 14702039, PMID 17974005